Cardiolipin Biosynthesis CL(10:0/15:1(9Z)/16:1(9Z)/25:0) (SMP0004286, PW005084)

Organism: Saccharomyces cerevisiae
Category: Metabolite Pathway / Metabolic

Steps
1. Hydrogen Ion + Glycerone phosphate + NADPH => NADP + Glycerol 3-phosphate
2. (2E)-Hexadecenoyl-CoA + Glycerol 3-phosphate => Coenzyme A + 1-palmitoylglycerol 3-phosphate; catalysed by Glycerol-3-phosphate O-acyltransferase (GPT2, SCT1)
3. Palmityl-CoA + 1-palmitoylglycerol 3-phosphate => Coenzyme A + PA(10:0/15:1(9Z)); catalysed by oleoyl-CoA: lysophosphatidate acyltransferase (LOA1, ALE1, TGL4, SLC1, TGL5)
4. Transport: PA(10:0/15:1(9Z)) [Endoplasmic Reticulum] => PA(10:0/15:1(9Z)) [Mitochondrial Outer Membrane]; transporter: ERMES COMPLEX (MMM1, MDM12, MDM10, MDM34)
5. Transport: PA(10:0/15:1(9Z)) [Mitochondrial Outer Membrane] => PA(10:0/15:1(9Z)) [Inner Membrane]; transporter: Ups1/Mdm35p heterodimer (UPS1, MDM35)
6. Cytidine triphosphate + PA(10:0/15:1(9Z)) + Hydrogen Ion => Pyrophosphate + CDP-DG(10:0/15:1(9Z)); catalysed by Phosphatidate cytidylyltransferase (CDS1, TAM41); EC 2.7.7.41
7. Glycerol 3-phosphate + CDP-DG(10:0/15:1(9Z)) => Cytidine monophosphate + PGP(16:0/16:0) + Hydrogen Ion; catalysed by CDP-diacylglycerol--glycerol-3-phosphate 3-phosphatidyltransferase (PGS1); EC 2.7.8.5
8. Water + PGP(16:0/16:0) => PG(16:0/16:0) + Phosphate; catalysed by Phosphatidylglycerophosphatase GEP4, mitochondrial (GEP4); EC 3.1.3.27
9. CDP-DG(16:1(9Z)/25:0) + PG(16:0/16:0) => Cytidine monophosphate + Hydrogen Ion + CL(10:0/15:1(9Z)/16:1(9Z)/25:0); catalysed by Cardiolipin synthase (CMP-forming) (CRD1); EC 2.7.8.41
10. CL(10:0/15:1(9Z)/16:1(9Z)/25:0) => CL(10:0/15:1(9Z)/16:1(9Z)/25:0) (the change is not specified)
11. CL(10:0/15:1(9Z)/16:1(9Z)/25:0) => 1-MLCL(0:0/16:0/16:0/16:0); catalysed by lipase Cldp1 (CENPK1137D_3078)
12. 1-MLCL(0:0/16:0/16:0/16:0) => 2-MLCL(16:0/16:0/16:0/0:0)
13. 2-MLCL(16:0/16:0/16:0/0:0) => 2-MLCL(16:0/16:0/16:0/0:0) (the change is not specified)
14. 2-MLCL(16:0/16:0/16:0/0:0) => CL(10:0/15:1(9Z)/16:1(9Z)/25:0); catalysed by transacylase Taz1p (CENPK1137D_1833)

Proteins
Glycerol-3-phosphate O-acyltransferase 2 (GPT2, P36148); Glycerol-3-phosphate O-acyltransferase 1 (SCT1, P32784); acyl-CoA:lyso-phospholipid acyltransferase (ALE1, Q08548); Probable 1-acyl-sn-glycerol-3-phosphate acyltransferase (SLC1, P33333); Lipase 4 (TGL4, P36165); Lysophosphatidic acid:oleoyl-CoA acyltransferase 1 (LOA1, Q06508); Lipase 5 (TGL5, Q12043); CDP-diacylglycerol--glycerol-3-phosphate 3-phosphatidyltransferase (PGS1, P25578); Phosphatidate cytidylyltransferase, mitochondrial (TAM41, P53230); Phosphatidylglycerophosphatase GEP4, mitochondrial (GEP4, P38812); Protein UPS1, mitochondrial (UPS1, Q05776); Mitochondrial distribution and morphology protein 34 (MDM34, P53083); Phosphatidate cytidylyltransferase (CDS1, P38221); Mitochondrial distribution and morphology protein 35 (MDM35, O60200); Maintenance of mitochondrial morphology protein 1 (MMM1, P41800); Mitochondrial distribution and morphology protein 10 (MDM10, P18409); Mitochondrial distribution and morphology protein 12 (MDM12, Q92328); Cardiolipin synthase (CMP-forming) (CRD1, Q07560); lipase Cldp1 (CENPK1137D_3078, N1P9W4); transacylase Taz1p (CENPK1137D_1833, N1NWI7)

Metabolites
(2E)-Hexadecenoyl-CoA; 1-MLCL(0:0/16:0/16:0/16:0); 1-palmitoylglycerol 3-phosphate; 2-MLCL(16:0/16:0/16:0/0:0); CDP-DG(10:0/15:1(9Z)); CDP-DG(16:1(9Z)/25:0); CL(10:0/15:1(9Z)/16:1(9Z)/25:0); Coenzyme A; Cytidine monophosphate; Cytidine triphosphate; Glycerol 3-phosphate; Glycerone phosphate; Hydrogen Ion; NADP; NADPH; PA(10:0/15:1(9Z)); PG(16:0/16:0); PGP(16:0/16:0); Palmityl-CoA; Phosphate; Pyrophosphate; Water

Description
The biosynthesis of cardiolipin (CL) begins in the endoplasmic reticulum. Glycerone phosphate interacts with an NADPH resulting in the release of NADP and glycerol 3-phosphate. Glycerol 3-phosphate reacts with glycerol-3-phosphate O-acyltransferase resulting in the release of 1-acyl-sn-glycerol 3-phosphate (lysophosphatidic acid or LysoPA). The resulting compound reacts with an acyl-CoA via lysophosphatidate acyltransferase, resulting in the release of a phosphatidic acid (PA or 1,2-diacyl-sn-glycerol 3-phosphate). Phosphatidic acid is transported to the mitochondrial outer membrane. Once in, it gets transported into the mitochondrial inner membrane. The phosphatidic acid reacts with cytidine triphosphate through a phosphatidate cytidyltransferase resulting in the release of a CDP-diacylglycerol (CDP-DG). The resulting compound reacts with a glycerol 3-phosphate through a CDP-diacylglycerol-glycerol-3-phosphate 3-phosphatidyltransferase resulting in the release of cytidine monophosphate and phosphatidylglycerophosphate (PGP). PGP reacts with phosphatidylglycerophosphatase GEP4 resulting in the release of phosphatidylglycerol (PG). PG reacts with a CDP-DG through a cardiolipin synthase resulting in the release of CL and cytidine monophosphate. Cardiolipin remodelling begins with the removal of an acyl chain to form 1-monolysocardiolipin (1-MLCL) via the lipase Cld1p. This is followed by the enzyme Taz1p transferring an acyl chain from a phospholipid (e.g. phosphatidylcholine) to reform cardiolipin.

References
PMID 8196651, PMID 7961476, PMID 15210723, PMID 7476212, PMID 8789261, PMID 9169874, PMID 11544256, PMID 8196765, PMID 24374639, PMID 7608137, PMID 1332308, PMID 8972579, PMID 8203164